Selenocompound metabolism - Rhodoferax sp. AJA081-3
KEGG pathway rhoa00450
Organism: Rhodoferax sp. AJA081-3 (Prokaryotes > Bacteria > Betaproteobacteria > Rhodoferax)
Genes are placed on KEGG's reference pathway by orthology. The organism may not use every step.
Class: Metabolism > Metabolism of other amino acids

[Reactions]
* Hydrogen selenide => Selenophosphoric acid. ATP + Hydrogen selenide + H2O <=> AMP + Selenophosphoric acid + Orthophosphate (R03595, EC 2.7.9.3). Catalysed by selenide, water dikinase: selD (HZ993_06090).
* Selenate => Adenylyl selenate. ATP + Selenate <=> Diphosphate + Adenylyl selenate (R04929, EC 2.7.7.4). Catalysed by sulfate adenylyltransferase subunit 1: HZ993_02650; sulfate adenylyltransferase subunit 2: cysD (HZ993_02645).
* L-Selenocystathionine => Selenohomocysteine. L-Selenocystathionine + H2O <=> Selenohomocysteine + Ammonia + Pyruvate (R04941, EC 4.4.1.13). Catalysed by cysteine-S-conjugate beta-lyase: HZ993_02005.
* Selenohomocysteine => L-Selenomethionine. Selenohomocysteine + 5-Methyltetrahydropteroyltri-L-glutamate <=> L-Selenomethionine + Tetrahydropteroyltri-L-glutamate (R09365, EC 2.1.1.13, 2.1.1.14). Catalysed by 5-methyltetrahydrofolate--homocysteine methyltransferase: HZ993_14200, metH (HZ993_14210); 5-methyltetrahydropteroyltriglutamate--homocysteine methyltransferase: HZ993_23030.
* L-Selenomethionine => Methaneselenol. L-Selenomethionine + H2O <=> Methaneselenol + Ammonia + 2-Oxobutanoate (R04770, EC 4.4.1.11). Catalysed by methionine-gamma-lyase: HZ993_05940.
* L-Selenomethionine => Selenomethionyl-tRNA(Met). ATP + L-Selenomethionine + tRNA(Met) <=> AMP + Diphosphate + Selenomethionyl-tRNA(Met) (R04773, EC 6.1.1.10). Catalysed by methionyl-tRNA synthetase: metG (HZ993_21430).
* Selenate => Selenite. Selenite + H2O + Ferricytochrome c <=> Selenate + Ferrocytochrome c (R07229, EC 1.97.1.9). Catalysed by putative selenate reductase molybdopterin-binding subunit: HZ993_14880.
* Selenite => Hydrogen selenide. Hydrogen selenide + 3 NADP+ + 3 H2O <=> Selenite + 3 NADPH + 5 H+ (R03596, EC 1.8.1.9). Catalysed by thioredoxin reductase (NADPH): HZ993_02660, trxB (HZ993_22045).
* Methylselenic acid => Methaneselenol. 2 NADPH + 2 H+ + Methylselenic acid <=> 2 NADP+ + 2 H2O + Methaneselenol (R09372, EC 1.8.1.9). Catalysed by thioredoxin reductase (NADPH): HZ993_02660, trxB.
